Anaplerotic Reactions in an organism or community that the file does not name
Subsystem of ModelinRefCondition_C04051 (SystemsBioinformatics/cbmpy), a genome-scale metabolic model of an organism or community that the file does not name. It holds 3 reactions.
The model file names no subsystems; reactions are grouped by the subsystem or pathway that their identifiers have in BiGG, VMH, KEGG or MetaCyc, so a group may be only a fragment of its pathway.

1. phosphoenolpyruvate carboxylase (PPC), EC 4.1.1.31
   CO2 + H2O + Phosphoenolpyruvate -> H+ + Phosphate + Oxaloacetate  (cytosol)

2. inorganic diphosphatase (PPA), EC 3.6.1.1
   H2O + Diphosphate -> H+ + 2 Phosphate  (cytosol)

3. malic enzyme (NAD) (ME1), EC 1.1.1.38, 1.1.1.39
   Nicotinamide adenine dinucleotide phosphate + L-Malate -> CO2 + Nicotinamide adenine dinucleotide phosphate - reduced + Pyruvate  (cytosol)